Non-small cell lung cancer - Pteropus vampyrus (Indian flying fox)
KEGG pathway pgig05223
Organism: Pteropus vampyrus (Indian flying fox) (Eukaryotes > Animals > Mammals > Chiroptera)
Genes are placed on KEGG's reference pathway by orthology. The organism may not use every step.
Class: Human Diseases > Cancer: specific types

## Interactions and regulation (reference wiring, genes placed by orthology)
  Key: -> activation, -| inhibition, => induced expression, =| repressed expression, --- binding, -+- dissociation, ..> indirect effect, -/- lost interaction, ... state change.
  Retinoate/9-cis-Retinoic acid -/- the complex of RARB + RXRA/RXRB/RXRG
  the complex of RASSF1 + RASSF5 -/- STK4
  120617114 [CDKN2A] -/- the complex of CDK4/CDK6 + CCND1
  the complex of CDK4/CDK6 + CCND1 phosphorylates RB1
  KRAS -> RASSF1; PIK3CB group (PIK3CB, PIK3CD, PIK3CA, PIK3R2, PIK3R1, 120620206 [PIK3R1_2_3]); BRAF/RAF1/ARAF
  RASSF1 --- RASSF5
  RASSF1 -/- CCND1
  PIK3CB group -> Phosphatidylinositol-3,4,5-trisphosphate
  Phosphatidylinositol-3,4,5-trisphosphate -> AKT2/AKT1/AKT3; PDPK1
  PDPK1 -> AKT2/AKT1/AKT3 (phosphorylation)
  AKT2/AKT1/AKT3 -| BAD; CASP9; FOXO3 (phosphorylation)
  BRAF/RAF1/ARAF -> MAP2K1/MAP2K2 (phosphorylation)
  MAP2K1/MAP2K2 -> MAPK1/MAPK3 (phosphorylation)
  MAPK1/MAPK3 => CCND1
  E2F1 group (E2F1, E2F2, E2F3, 120596257 [transcription factor E2F2]) -+- RB1
  EGF -> EGFR; ERBB2
  ERBB2 -> GRB2; PIK3CB/PIK3CD/PIK3CA
  ERBB2 -> PLCG1/PLCG2 (phosphorylation)
  GRB2 -> SOS2/SOS1
  SOS2/SOS1 -> HRAS/KRAS/NRAS
  HRAS/KRAS/NRAS -> BRAF/RAF1/ARAF
  PLCG1/PLCG2 -> Calcium cation; Diacylglycerol
  Diacylglycerol -> PRKCA/PRKCB/PRKCG
  PRKCA/PRKCB/PRKCG -> BRAF/RAF1/ARAF
  Calcium cation -> PRKCA/PRKCB/PRKCG
  PIK3CB/PIK3CD/PIK3CA -> Phosphatidylinositol-3,4,5-trisphosphate
  EGFR -> GRB2; PIK3CB/PIK3CD/PIK3CA
  EGFR -> PLCG1/PLCG2 (phosphorylation)
  TGFA -> EGFR; ERBB2
  HGF -> MET
  MET -> GRB2; PIK3CB/PIK3CD/PIK3CA
  TP53 -/- CDKN1A; GADD45A/GADD45B/GADD45G; BAX; BAK1; DDB2; POLK
  EML4/ALK -> PIK3CB/PIK3CD/PIK3CA; JAK3
  EML4/ALK -> HRAS/KRAS/NRAS (indirect effect)
  JAK3 -> STAT3/120611099 [STAT5A]/120611100 [STAT5B] (phosphorylation)
  KIF5B group (KIF5B, KIF5C, RET, 120604954 [KIF5]) is linked to HRAS/KRAS/NRAS (relation type not given)

## Genes
  PIK3CB (120582132): phosphatidylinositol 4,5-bisphosphate 3-kinase catalytic subunit beta isoform isoform X1 [K00922; EC 2.7.1.153]
  PIK3CD (120585845): LOW QUALITY PROTEIN: phosphatidylinositol 4,5-bisphosphate 3-kinase catalytic subunit delta isoform [K00922; EC 2.7.1.153]
  PIK3CA (120596984): LOW QUALITY PROTEIN: phosphatidylinositol 4,5-bisphosphate 3-kinase catalytic subunit alpha isoform [K00922; EC 2.7.1.153]
  PLCG1 (120603668): 1-phosphatidylinositol 4,5-bisphosphate phosphodiesterase gamma-1 isoform X1 [K01116; EC 3.1.4.11]
  FHIT (120599477): bis(5'-adenosyl)-triphosphatase isoform X1 [K01522; EC 3.6.1.29]
  CDK4 (120604974): cyclin-dependent kinase 4 isoform X1 [K02089; EC 2.7.11.22]
  CDK6 (120615024): cyclin-dependent kinase 6 [K02091; EC 2.7.11.22]
  BAD (120600645): bcl2-associated agonist of cell death [K02158]
  BAX (120606950): apoptosis regulator BAX isoform X1 [K02159]
  PIK3R2 (120606549): phosphatidylinositol 3-kinase regulatory subunit beta [K02649]
  PIK3R1 (120608247): phosphatidylinositol 3-kinase regulatory subunit alpha isoform X1 [K02649]
  120620206: phosphoinositide-3-kinase regulatory subunit alpha/beta/delta [K02649]
  PRKCA (120600384): protein kinase C alpha type [K02677; EC 2.7.11.13]
  HRAS (120584662): GTPase HRas isoform X1 [K02833]
  SOS2 (120604448): son of sevenless homolog 2 [K03099]
  SOS1 (120621751): son of sevenless homolog 1 isoform X1 [K03099]
  POLK (120598501): DNA polymerase kappa isoform X1 [K03511; EC 2.7.7.7]
  EGF (120591156): pro-epidermal growth factor [K04357]
  EGFR (120602477): epidermal growth factor receptor [K04361; EC 2.7.10.1]
  GRB2 (120600272): growth factor receptor-bound protein 2 [K04364]
  BRAF (120601203): serine/threonine-protein kinase B-raf isoform X1 [K04365; EC 2.7.11.1]
  RAF1 (120621476): RAF proto-oncogene serine/threonine-protein kinase isoform X1 [K04366; EC 2.7.11.1]
  MAP2K1 (120604492): dual specificity mitogen-activated protein kinase kinase 1 isoform X1 [K04368; EC 2.7.12.2]
  MAP2K2 (120615382): dual specificity mitogen-activated protein kinase kinase 2 isoform X1 [K04369; EC 2.7.12.2]
  MAPK1 (120606851): mitogen-activated protein kinase 1 isoform X1 [K04371; EC 2.7.11.24]
  MAPK3 (120620121): LOW QUALITY PROTEIN: mitogen-activated protein kinase 3 [K04371; EC 2.7.11.24]
  CASP9 (120585783): caspase-9 [K04399; EC 3.4.22.62]
  GADD45A (120583203): growth arrest and DNA damage-inducible protein GADD45 alpha [K04402]
  GADD45B (120583737): growth arrest and DNA damage-inducible protein GADD45 beta [K04402]
  GADD45G (120594128): growth arrest and DNA damage-inducible protein GADD45 gamma [K04402]
  STK4 (120603711): serine/threonine-protein kinase 4 isoform X1 [K04411]
  TP53 (120589680): cellular tumor antigen p53 isoform X1 [K04451]
  AKT2 (120595669): RAC-beta serine/threonine-protein kinase isoform X1 [K04456; EC 2.7.11.1]
  AKT1 (120613959): RAC-alpha serine/threonine-protein kinase isoform X1 [K04456; EC 2.7.11.1]
  AKT3 (120619079): RAC-gamma serine/threonine-protein kinase isoform X1 [K04456; EC 2.7.11.1]
  CCND1 (120584714): G1/S-specific cyclin-D1 [K04503]
  STAT3 (120611101): signal transducer and activator of transcription 3 isoform X1 [K04692]
  ERBB2 (120611190): receptor tyrosine-protein kinase erbB-2 [K05083; EC 2.7.10.1]
  MET (120601224): hepatocyte growth factor receptor isoform X1 [K05099; EC 2.7.10.1]
  ALK (120621811): anaplastic lymphoma kinase [K05119; EC 2.7.10.1]
  RET (120594602): proto-oncogene tyrosine-protein kinase receptor Ret isoform X1 [K05126; EC 2.7.10.1]
  HGF (120591565): hepatocyte growth factor isoform X1 [K05460]
  PLCG2 (120622970): 1-phosphatidylinositol 4,5-bisphosphate phosphodiesterase gamma-2 [K05859; EC 3.1.4.11]
  PDPK1 (120620273): 3-phosphoinositide-dependent protein kinase 1 isoform X1 [K06276; EC 2.7.11.1]
  RB1 (120583848): retinoblastoma-associated protein [K06618]
  E2F3 (120605571): transcription factor E2F3 isoform X1 [K06620]
  120617114: cyclin-dependent kinase inhibitor 2A [K06621]
  CDKN1A (120597553): cyclin-dependent kinase inhibitor 1 [K06625]
  KRAS (120618351): GTPase KRas isoform X1 [K07827]
  NRAS (120585069): GTPase NRas isoform X1 [K07828]
  RASSF5 (120617937): Ras association domain-containing protein 5 [K08015]
  RXRA (120606417): retinoic acid receptor RXR-alpha [K08524]
  RXRB (120597645): retinoid X receptor beta [K08525]
  RXRG (120617723): retinoid X receptor gamma [K08526]
  RARB (120581646): retinoic acid receptor beta [K08528]
  TGFA (120594411): protransforming growth factor alpha isoform X1 [K08774]
  ARAF (120605533): serine/threonine-protein kinase A-Raf [K08845; EC 2.7.11.1]
  E2F2 (120596256): LOW QUALITY PROTEIN: transcription factor E2F2 [K09389]
  120596257: transcription factor E2F2 [K09389]
  FOXO3 (120608178): forkhead box protein O3 [K09408]
  RASSF1 (120582387): ras association domain-containing protein 1 isoform X1 [K09850]
  DDB2 (120607230): DNA damage-binding protein 2 isoform X1 [K10140]
  KIF5B (120584120): kinesin-1 heavy chain isoform X1 [K10396; EC 5.6.1.3]
  KIF5C (120597184): kinesin heavy chain [K10396; EC 5.6.1.3]
  120604954: kinesin heavy chain isoform X1 [K10396; EC 5.6.1.3]
  JAK3 (120606540): tyrosine-protein kinase JAK3 isoform X1 [K11218; EC 2.7.10.2]
  120611099: signal transducer and activator of transcription 5A [K11223]
  120611100: signal transducer and activator of transcription 5B [K11224]
  BAK1 (120597665): bcl-2 homologous antagonist/killer [K14021]
  EML4 (120621724): echinoderm microtubule-associated protein-like 4 isoform X1 [K15420]
  E2F1 (120603555): transcription factor E2F1 isoform X1 [K17454]
  PRKCB (120584534): protein kinase C beta type isoform X1 [K19662; EC 2.7.11.13]
  PRKCG (120616484): protein kinase C gamma type [K19663; EC 2.7.11.13]
